Pyrimidine metabolism in Lactobacillus delbrueckii subsp. delbrueckii
Subsystem of Lactobacillus delbrueckii subsp. delbrueckii strain TUA4408L (Tjmoutinho/Lactobacillus), a genome-scale metabolic model of Lactobacillus delbrueckii subsp. delbrueckii. It holds 35 reactions and 36 genes.
The model file names no subsystems; reactions are grouped by the subsystem or pathway that their identifiers have in BiGG, VMH, KEGG or MetaCyc, so a group may be only a fragment of its pathway.

reaction | equation | compartment | EC | gene rule | PMID
ATP:CMP phosphotransferase | ATP + CMP + H+ ⇌ ADP + CDP | cytosol | 2.7.4.14, 2.7.4.25 | 83684_._7_._peg_._1857 | -
ATP:dCMP phosphotransferase | ATP + H+ + dCMP ⇌ ADP + dCDP | cytosol | 2.7.4.14, 2.7.4.25 | 83684_._7_._peg_._1857 | -
dCMP aminohydrolase | H2O + H+ + dCMP → NH3 + dUMP | cytosol | 3.5.4.12 | 83684_._7_._peg_._1381 | -
ATP:deoxyuridine 5'-phosphotransferase | ATP + Deoxyuridine ⇌ ADP + H+ + dUMP | cytosol | 2.7.1.21 | 83684_._7_._peg_._1714 | -
dCTP aminohydrolase (dUMP-forming) | 2 H2O + dCTP ⇌ PPi + NH3 + H+ + dUMP | cytosol | 3.5.4.30 | 83684_._7_._peg_._169 | -
ATP:dUMP phosphotransferase | ATP + H+ + dUMP ⇌ ADP + dUDP | cytosol | 2.7.4.4, 2.7.4.9 | 83684_._7_._peg_._305 | -
5,10-Methylenetetrahydrofolate:dUMP C-methyltransferase | 5-10-Methylenetetrahydrofolate + dUMP → dTMP + Dihydrofolate | cytosol | 2.1.1.45 | 83684_._7_._peg_._1806 | -
ATP:thymidine 5'-phosphotransferase | ATP + Thymidine ⇌ ADP + H+ + dTMP | cytosol | 2.7.1.21 | 83684_._7_._peg_._1714 | -
ATP:dTMP phosphotransferase | ATP + H+ + dTMP ⇌ ADP + dTDP | cytosol | 2.7.4.12, 2.7.4.13, 2.7.4.9 | 83684_._7_._peg_._519 | -
Orotidine-5'-phosphate:diphosphate phospho-alpha-D-ribosyl-transferase | PRPP + Orotate → PPi + H+ + Orotidylic acid | cytosol | 2.4.2.10 | 83684_._7_._peg_._439 or 83684_._7_._peg_._334 | -
orotidine-5'-phosphate carboxy-lyase (UMP-forming) | H+ + Orotidylic acid → CO2 + UMP | cytosol | 4.1.1.23 | 83684_._7_._peg_._438 | -
GTP:uridine 5'-phosphotransferase | GTP + Uridine ⇌ GDP + H+ + UMP | cytosol | 2.7.1.48 | 83684_._7_._peg_._1549 or 83684_._7_._peg_._1550 | -
ATP:UMP phosphotransferase | ATP + H+ + UMP ⇌ ADP + UDP | cytosol | 2.7.4.14, 2.7.4.22, 2.7.4.4 | 83684_._7_._peg_._1457 or 83684_._7_._peg_._305 | -
ATP:uridine 5'-phosphotransferase | ATP + Uridine ⇌ ADP + H+ + UMP | cytosol | 2.7.1.48 | 83684_._7_._peg_._1549 or 83684_._7_._peg_._1550 | -
ITP:uridine 5'-phosphotransferase | ITP + Uridine ⇌ H+ + IDP + UMP | cytosol | 2.7.1.48 | 83684_._7_._peg_._1549 or 83684_._7_._peg_._1550 | -
ITP:cytidine 5'-phosphotransferase | ITP + Cytidine ⇌ CMP + H+ + IDP | cytosol | 2.7.1.48 | 83684_._7_._peg_._1857 | -
(S)-Dihydroorotate amidohydrolase | H2O + S-Dihydroorotate ⇌ H+ + N-Carbamoyl-L-aspartate | cytosol | 3.5.2.3 | 83684_._7_._peg_._1994 | -
GTP:cytidine 5'-phosphotransferase | GTP + Cytidine ⇌ GDP + CMP + H+ | cytosol | 2.7.1.-, 2.7.1.48 | 83684_._7_._peg_._1549 or 83684_._7_._peg_._1550 | -
2',3'-Cyclic CMP 3'-nucleotidohydrolase | H2O + 2',3'-Cyclic CMP → H+ + 3'-CMP | cytosol | 3.1.4.16 | 83684_._7_._peg_._1835 | -
2',3'-Cyclic UMP 3'-nucleotidohydrolase | H2O + 2',3'-Cyclic UMP → H+ + 3'-UMP | cytosol | 3.1.4.16 | 83684_._7_._peg_._1835 | -
UTP:L-glutamine amido-ligase (ADP-forming) | H2O + ATP + L-Glutamine + UTP → ADP + Phosphate + L-Glutamate + CTP + 2 H+ | cytosol | 6.3.4.2 | 83684_._7_._peg_._1397 or 83684_._7_._peg_._1872 | -
2'-Deoxyuridine 5'-triphosphate:oxydized-thioredoxin 2'-oxidoreductase | CTP + trdrd → H2O + dCTP + trdox | cytosol | 1.17.4.2 | 83684_._7_._peg_._1293 | -
NADPH:oxidized-thioredoxin oxidoreductase | NADPH + H+ + trdox ⇌ NADP + trdrd | cytosol | 1.6.4.5, 1.8.1.9 | 83684_._7_._peg_._1643 or 83684_._7_._peg_._471 | -
2'-Deoxyuridine 5'-triphosphate:oxydized-thioredoxin 2'-oxidoreductase | UTP + trdrd → H2O + dUTP + trdox | cytosol | 1.17.4.2 | 83684_._7_._peg_._1293 | -
dUTP nucleotidohydrolase | H2O + dUTP → PPi + 2 H+ + dUMP | cytosol | 3.6.1.19, 3.6.1.23 | 83684_._7_._peg_._610 or (83684_._7_._peg_._1617 or 83684_._7_._peg_._424) | -
UTP:ammonia ligase(ADP-forming) | ATP + NH3 + UTP ⇌ ADP + Phosphate + CTP + 2 H+ | cytosol | 6.3.4.2 | 83684_._7_._peg_._1397 or 83684_._7_._peg_._1872 | -
hydrogen-carbonate:L-glutamine amido-ligase (ADP-forming, carbamate-phosphorylating) | H2O + 2 ATP + L-Glutamine + H2CO3 → 2 ADP + Phosphate + L-Glutamate + 2 H+ + Carbamoylphosphate | cytosol | 6.3.5.5 | (83684_._7_._peg_._1511 or 83684_._7_._peg_._1976 or 83684_._7_._peg_._36) and (83684_._7_._peg_._1975 or 83684_._7_._peg_._37) | -
Carbamoyl-phosphate:L-aspartate carbamoyltransferase | L-Aspartate + Carbamoylphosphate → Phosphate + H+ + N-Carbamoyl-L-aspartate | cytosol | 2.1.3.2 | 83684_._7_._peg_._1993 | -
ATP:cytidine 5'-phosphotransferase | ATP + Cytidine ⇌ ADP + CMP + H+ | cytosol | 2.7.1.-, 2.7.1.213, 2.7.1.48 | 83684_._7_._peg_._1549 or 83684_._7_._peg_._1550 | -
UTP:cytidine 5'-phosphotransferase | UTP + Cytidine ⇌ UDP + CMP + H+ | cytosol | 2.7.1.48 | 83684_._7_._peg_._1549 or 83684_._7_._peg_._1550 | -
Deoxycytidine aminohydrolase | H2O + H+ + Deoxycytidine → NH3 + Deoxyuridine | cytosol | 3.5.4.14, 3.5.4.5 | 83684_._7_._peg_._169 or 83684_._7_._peg_._315 | -
Cytidine aminohydrolase | H2O + H+ + Cytidine → NH3 + Uridine | cytosol | 3.5.4.5 | 83684_._7_._peg_._169 or 83684_._7_._peg_._315 | -
Uridine:phosphate alpha-D-ribosyltransferase | Phosphate + Uridine ⇌ Uracil + Ribose 1-phosphate | cytosol | 2.4.2.2, 2.4.2.3 | 83684_._7_._peg_._1355 | -
uracil hydro-lyase (adding D-ribose 5-phosphate;pseudouridine-5'-phosphate-forming) | Uracil + ribose-5-phosphate → H2O + Pseudouridine 5'-phosphate | cytosol | 3.2.-.-, 4.2.1.70 | 83684_._7_._peg_._1740 and 83684_._7_._peg_._1854 and 83684_._7_._peg_._1974 | -
UMP:diphosphate phospho-alpha-D-ribosyltransferase | Uracil + PRPP → PPi + H+ + UMP | cytosol | 2.4.2.9 | 83684_._7_._peg_._1718 and 83684_._7_._peg_._526 | -